AGORA2 Streptococcus mitis SK1080: Histidine metabolism
Organism: Streptococcus mitis SK1080
3 reactions and 4 genes.

reaction | equation | compartment | EC | gene rule | PMID
FGLU: formimidoylglutamase | N-Formimidoyl-L-glutamate + H2O + H+ → Formamide + L-glutamate | cytosol | 3.5.3.8 | HMPREF9957_RS03590 | -
HISDC: Histidine Decarboxylase | H+ + L-histidine → CO2 + Histamine | cytosol | 4.1.1.22, 4.1.1.28 | WP_000058209.1 or HMPREF9957_RS10855 | -
NFASPAH: N-Formyl-L-aspartate amidohydrolase | H2O + N-Formyl-L-aspartate ⇌ L-aspartate + Formate | cytosol | - | HMPREF9957_RS11055 | -